Pathway: Selenocompound metabolism - Pseudomonas sp. ATCC 13867
KEGG pathway pdr00450
Organism: Pseudomonas sp. ATCC 13867 (Prokaryotes > Bacteria > other Gammaproteobacteria > Pseudomonas)
The steps and any description are KEGG's general ones. This genome's genes are matched to them by orthology.
Class: Metabolism > Metabolism of other amino acids

[Reactions]
Hydrogen selenide => Selenophosphoric acid. ATP + Hydrogen selenide + H2O <=> AMP + Selenophosphoric acid + Orthophosphate (R03595, EC 2.7.9.3). Catalysed by selenide, water dikinase: H681_10035.
L-Seryl-tRNA(Sec) + Selenophosphoric acid => L-Selenocysteinyl-tRNA(Sec). L-Seryl-tRNA(Sec) + Selenophosphoric acid <=> L-Selenocysteinyl-tRNA(Sec) + Orthophosphate (R08219, EC 2.9.1.1). Catalysed by L-seryl-tRNA(Ser) seleniumtransferase: H681_21525.
Selenate => Adenylyl selenate. ATP + Selenate <=> Diphosphate + Adenylyl selenate (R04929, EC 2.7.7.4). Catalysed by bifunctional enzyme CysN/CysC: H681_05480; sulfate adenylyltransferase subunit 2: H681_05475.
Se-Methyl-L-selenocysteine => Methaneselenol. Se-Methyl-L-selenocysteine + H2O <=> Pyruvate + Ammonia + Methaneselenol (R09366, EC 4.4.1.1). Catalysed by cystathionine gamma-lyase: H681_01820.
Selenohomocysteine => L-Selenomethionine. Selenohomocysteine + 5-Methyltetrahydropteroyltri-L-glutamate <=> L-Selenomethionine + Tetrahydropteroyltri-L-glutamate (R09365, EC 2.1.1.13, 2.1.1.14). Catalysed by 5-methyltetrahydrofolate--homocysteine methyltransferase: metH (H681_10980); 5-methyltetrahydropteroyltriglutamate--homocysteine methyltransferase: H681_07055.
L-Selenomethionine => Methaneselenol. L-Selenomethionine + H2O <=> Methaneselenol + Ammonia + 2-Oxobutanoate (R04770, EC 4.4.1.1). Catalysed by cystathionine gamma-lyase: H681_01820.
L-Selenomethionine => Selenomethionyl-tRNA(Met). ATP + L-Selenomethionine + tRNA(Met) <=> AMP + Diphosphate + Selenomethionyl-tRNA(Met) (R04773, EC 6.1.1.10). Catalysed by methionyl-tRNA synthetase: metG (H681_07225).
Selenite => Hydrogen selenide. Hydrogen selenide + 3 NADP+ + 3 H2O <=> Selenite + 3 NADPH + 5 H+ (R03596, EC 1.8.1.9). Catalysed by thioredoxin reductase (NADPH): H681_13650.
Methylselenic acid => Methaneselenol. 2 NADPH + 2 H+ + Methylselenic acid <=> 2 NADP+ + 2 H2O + Methaneselenol (R09372, EC 1.8.1.9). Catalysed by thioredoxin reductase (NADPH): H681_13650.
